Inositol phosphate metabolism in Eisenbergiella nov ERR2221178
Subsystem of AGORA2 Eisenbergiella nov ERR2221178, a genome-scale metabolic model of Eisenbergiella nov ERR2221178, version 2.01. It holds 4 reactions and 2 genes.

- H2O + 1D-myo-inositol 1-phosphate(2-) => myo-inositol + phosphate in the cytosol. Myo-Inositol 1-Phosphatase (EC 3.1.3.25), encoded by ERR2221178.contigs.RAST.CDS.1484.
- myo-inositol + NAD+ => 2-Inosose + H+ + NADH in the cytosol. inositol 2 dehydrogenase (EC 1.1.1.18), encoded by ERR2221178.contigs.RAST.CDS.5054.
- H2O + 1D-myo-inositol 3-phosphate(2-) => myo-inositol + phosphate in the cytosol. Myo-Inositol 3-Phosphatase (EC 3.1.3.25), encoded by ERR2221178.contigs.RAST.CDS.1484.
- H2O + 1D-myo-inositol 4-phosphate(2-) => myo-inositol + phosphate in the cytosol. Myo-Inositol 4-Phosphatase (EC 3.1.3.25), encoded by ERR2221178.contigs.RAST.CDS.1484.

Genes: ERR2221178.contigs.RAST.CDS.5054, ERR2221178.contigs.RAST.CDS.1484